methyl indole-3-acetate interconversion in an organism or community that the file does not name
Subsystem of Fischerella-sp-NIES-3754 (paromita98/RECONSTRUCTION-OF-GENOME-SCALE-METABOLIC-MODEL), a genome-scale metabolic model of an organism or community that the file does not name. It holds 7 reactions.

- H2O + Retinol palmitate ⇌ H+ + Palmitate + Retinol in the cytosol. Retinyl-palmitate palmitohydrolase (EC 3.1.1.1), no gene assigned.
- H2O + Cocaine ⇌ H+ + Benzoate + Methyl ecgonine in the cytosol. cocaine benzoylhydrolase (EC 3.1.1.1), no gene assigned.
- H2O + Lidocaine ⇌ H+ + 2,6-DMA + N,N-Diethylglycine in the cytosol. Lidocaine amidohydrolase (EC 3.1.1.1), no gene assigned.
- H2O + Monoethylglycinexylidide ⇌ H+ + N-Ethylglycine + 2,6-DMA in the cytosol. Monoethylglycinexylidide amidohydrolase (EC 3.1.1.1), no gene assigned.
- H2O + Capecitabine → CO2 + 5'-Deoxy-5-fluorocytidine + 1-Pentanol in the cytosol. capecitabine hydrolase (EC 3.1.1.1), no gene assigned.
- H2O + Irinotecan ⇌ H+ + SN-38 + 1,4'-Bipiperidine-1'-carboxylic acid in the cytosol. rxn12028 (EC 3.1.1.1), no gene assigned.
- H2O + NPC ⇌ H+ + SN-38 + 4-Amino-1-piperidinecarboxylic acid in the cytosol. rxn12030 (EC 3.1.1.1), no gene assigned.